# Efferocytosis - Methylosinus sp. 3S-1
KEGG pathway myss04148
Organism: Methylosinus sp. 3S-1 (Prokaryotes > Bacteria > Alphaproteobacteria > Methylosinus)
Genes are placed on KEGG's reference pathway by orthology. The organism may not use every step.
Only part of this genome's gene assignments is listed here.
Class: Cellular Processes > Transport and catabolism

## Genes
Ms3S1_13320: type III PLP-dependent enzyme [K01581; EC 4.1.1.17]
